Fatty acid metabolism - Tuwongella immobilis
KEGG pathway tim01212
Organism: Tuwongella immobilis (Prokaryotes > Bacteria > Planctomycetota > Tuwongella)
Projected from a reference pathway through KEGG orthologs, so not all of it need apply to this organism.
Only part of this genome's gene assignments is listed here.
Class: Pathway map

Reactions
trans-Hexadec-2-enoyl-CoA <=> (S)-3-Hydroxyhexadecanoyl-CoA. (S)-3-Hydroxyhexadecanoyl-CoA <=> trans-Hexadec-2-enoyl-CoA + H2O (R04738, EC 4.2.1.17). Catalysed by 3-hydroxyacyl-CoA dehydrogenase / enoyl-CoA hydratase / 3-hydroxybutyryl-CoA epimerase: GMBLW1_11530.
(S)-3-Hydroxyhexadecanoyl-CoA <=> 3-Oxopalmitoyl-CoA. (S)-3-Hydroxyhexadecanoyl-CoA + NAD+ <=> 3-Oxopalmitoyl-CoA + NADH + H+ (R04737, EC 1.1.1.35). Catalysed by 3-hydroxyacyl-CoA dehydrogenase / enoyl-CoA hydratase / 3-hydroxybutyryl-CoA epimerase: GMBLW1_11530.
trans-Tetradec-2-enoyl-CoA <=> (S)-3-Hydroxytetradecanoyl-CoA. (S)-3-Hydroxytetradecanoyl-CoA <=> trans-Tetradec-2-enoyl-CoA + H2O (R04740, EC 4.2.1.17). Catalysed by 3-hydroxyacyl-CoA dehydrogenase / enoyl-CoA hydratase / 3-hydroxybutyryl-CoA epimerase: GMBLW1_11530.
(S)-3-Hydroxytetradecanoyl-CoA <=> 3-Oxotetradecanoyl-CoA. (S)-3-Hydroxytetradecanoyl-CoA + NAD+ <=> 3-Oxotetradecanoyl-CoA + NADH (R04739, EC 1.1.1.35). Catalysed by 3-hydroxyacyl-CoA dehydrogenase / enoyl-CoA hydratase / 3-hydroxybutyryl-CoA epimerase: GMBLW1_11530.
2-trans-Dodecenoyl-CoA <=> (S)-3-Hydroxydodecanoyl-CoA. (S)-3-Hydroxydodecanoyl-CoA <=> 2-trans-Dodecenoyl-CoA + H2O (R04170, EC 4.2.1.17). Catalysed by 3-hydroxyacyl-CoA dehydrogenase / enoyl-CoA hydratase / 3-hydroxybutyryl-CoA epimerase: GMBLW1_11530.
(S)-3-Hydroxydodecanoyl-CoA <=> 3-Oxododecanoyl-CoA. (S)-3-Hydroxydodecanoyl-CoA + NAD+ <=> 3-Oxododecanoyl-CoA + NADH + H+ (R04741, EC 1.1.1.35). Catalysed by 3-hydroxyacyl-CoA dehydrogenase / enoyl-CoA hydratase / 3-hydroxybutyryl-CoA epimerase: GMBLW1_11530.
trans-Dec-2-enoyl-CoA <=> (S)-Hydroxydecanoyl-CoA. (S)-Hydroxydecanoyl-CoA <=> trans-Dec-2-enoyl-CoA + H2O (R04744, EC 4.2.1.17). Catalysed by 3-hydroxyacyl-CoA dehydrogenase / enoyl-CoA hydratase / 3-hydroxybutyryl-CoA epimerase: GMBLW1_11530.
trans-Oct-2-enoyl-CoA <=> (S)-3-Hydroxyoctanoyl-CoA. (S)-3-Hydroxyoctanoyl-CoA <=> trans-Oct-2-enoyl-CoA + H2O (R04746, EC 4.2.1.17). Catalysed by 3-hydroxyacyl-CoA dehydrogenase / enoyl-CoA hydratase / 3-hydroxybutyryl-CoA epimerase: GMBLW1_11530.
(S)-3-Hydroxyoctanoyl-CoA <=> 3-Oxooctanoyl-CoA. (S)-3-Hydroxyoctanoyl-CoA + NAD+ <=> 3-Oxooctanoyl-CoA + NADH + H+ (R04745, EC 1.1.1.35). Catalysed by 3-hydroxyacyl-CoA dehydrogenase / enoyl-CoA hydratase / 3-hydroxybutyryl-CoA epimerase: GMBLW1_11530.
trans-Hex-2-enoyl-CoA <=> (S)-Hydroxyhexanoyl-CoA. (S)-Hydroxyhexanoyl-CoA <=> trans-Hex-2-enoyl-CoA + H2O (R04749, EC 4.2.1.17). Catalysed by 3-hydroxyacyl-CoA dehydrogenase / enoyl-CoA hydratase / 3-hydroxybutyryl-CoA epimerase: GMBLW1_11530.
(S)-Hydroxyhexanoyl-CoA <=> 3-Oxohexanoyl-CoA. (S)-Hydroxyhexanoyl-CoA + NAD+ <=> 3-Oxohexanoyl-CoA + NADH + H+ (R04748, EC 1.1.1.35). Catalysed by 3-hydroxyacyl-CoA dehydrogenase / enoyl-CoA hydratase / 3-hydroxybutyryl-CoA epimerase: GMBLW1_11530.
Crotonoyl-CoA <=> (S)-3-Hydroxybutanoyl-CoA. (S)-3-Hydroxybutanoyl-CoA <=> Crotonoyl-CoA + H2O (R03026, EC 4.2.1.17). Catalysed by 3-hydroxyacyl-CoA dehydrogenase / enoyl-CoA hydratase / 3-hydroxybutyryl-CoA epimerase: GMBLW1_11530.
(S)-3-Hydroxybutanoyl-CoA <=> Acetoacetyl-CoA. (S)-3-Hydroxybutanoyl-CoA + NAD+ <=> Acetoacetyl-CoA + NADH + H+ (R01975, EC 1.1.1.35). Catalysed by 3-hydroxyacyl-CoA dehydrogenase / enoyl-CoA hydratase / 3-hydroxybutyryl-CoA epimerase: GMBLW1_11530.
Acetyl-CoA => Malonyl-CoA. ATP + Acetyl-CoA + HCO3- <=> ADP + Orthophosphate + Malonyl-CoA (R00742, EC 6.4.1.2). Catalysed by acetyl-CoA carboxylase, biotin carboxylase subunit: GMBLW1_42460; acetyl-CoA carboxylase carboxyl transferase subunit alpha: GMBLW1_08470.
Acetyl-CoA + Malonyl-[acyl-carrier protein] => Acetoacetyl-[acp]. Acetyl-CoA + Malonyl-[acyl-carrier protein] <=> Acetoacetyl-[acp] + CoA + CO2 (R10707, EC 2.3.1.180). Catalysed by 3-oxoacyl-[acyl-carrier-protein] synthase III: GMBLW1_39460.
Hexadecanoic acid => Palmitoyl-CoA. ATP + Hexadecanoic acid + CoA <=> AMP + Palmitoyl-CoA + Diphosphate (R01280, EC 6.2.1.3). Catalysed by long-chain-fatty-acid---CoA ligase: GMBLW1_35490.

Modules complete in this genome
beta-Oxidation, acyl-CoA synthesis (M00086)
